One subsystem of BiGGr 562_28394, a genome-scale metabolic model of Escherichia coli (genome 562.28394): 9 reactions and 9 genes.
The model file names no subsystems; reactions are grouped by the subsystem or pathway that their identifiers have in BiGG, VMH, KEGG or MetaCyc, so a group may be only a fragment of its pathway.

1. cytidine kinase (GTP)
   cytidine + GTP(4-) → cytidine 5'-monophosphate(2-) + GDP(3-) + hydron  (cytosol)
   Genes: IHKEDPDF_02067

2. deoxyuridine phosphorylase
   2'-deoxyuridine + phosphate ⇌ 2-deoxy-alpha-D-ribose 1-phosphate(2-) + uracil  (cytosol)
   Genes: IHKEDPDF_04394 or IHKEDPDF_04396

3. purine-nucleoside phosphorylase (Deoxyadenosine)
   2'-deoxyadenosine + phosphate ⇌ 2-deoxy-alpha-D-ribose 1-phosphate(2-) + adenine  (cytosol)
   Genes: IHKEDPDF_04396

4. uridine kinase (ATP:Uridine)
   ATP(4-) + uridine → ADP(3-) + hydron + uridine 5'-monophosphate(2-)  (cytosol)
   Genes: IHKEDPDF_02067

5. Nucleoside triphosphate pyrophosphorylase (gtp)
   GTP(4-) + H2O → guanosine 5'-monophosphate(2-) + hydron + diphosphate(3-)  (cytosol)
   Genes: IHKEDPDF_00095 or IHKEDPDF_02785

6. ADPribose diphosphatase
   ADP-D-ribose(2-) + H2O → adenosine 5'-monophosphate(2-) + 2 hydron + D-ribofuranose 5-phosphate(2-)  (cytosol)
   Genes: IHKEDPDF_03391 or IHKEDPDF_03032

7. Nucleoside triphosphate pyrophosphorylase (itp)
   H2O + ITP(4-) → hydron + IMP(2-) + diphosphate(3-)  (cytosol)
   Genes: IHKEDPDF_02955

8. Nucleoside triphosphate pyrophosphorylase (xtp)
   H2O + XTP(4-) → hydron + diphosphate(3-) + 5'-xanthylate(2-)  (cytosol)
   Genes: IHKEDPDF_02955

9. pyridoxamine kinase
   ATP(4-) + pyridoxaminium(1+) → ADP(3-) + hydron + pyridoxamine 5'-phosphate(1-)  (cytosol)
   Genes: IHKEDPDF_02425

Subsystem: Nucleotide Metabolism